Cyanoamino acid metabolism in Listeria monocytogenes Finland 1998
Subsystem of Path2Models BMID000000142673, a genome-scale metabolic model of Listeria monocytogenes Finland 1998. It holds 8 reactions and 7 genes.
The model assigns no subsystems; reactions are grouped by the KEGG pathway of their KEGG reaction, so a group may be only a fragment of its pathway. Arrows are two-way because the pipeline did not curate directions.

reaction | equation | compartment | EC | gene rule | PMID
5,10-Methylenetetrahydrofolate:glycine hydroxymethyltransferase | (6R)-5,10-methylenetetrahydrofolate + H2O + glycine ⇌ L-serine + (6S)-5,6,7,8-tetrahydrofolate | intracellular | 2.1.2.1 | LMLG_1893 or LMLG_1932 | -
RXN-5341.c | H2O + linamarin ⇌ beta-D-glucose + 2-hydroxy-2-methylpropanenitrile | intracellular | 3.2.1.21 | LMLG_0244 or LMLG_1511 or LMLG_2617 | -
RXN-9674.c | beta-D-glucose + (2R)-2-hydroxy-2-methylbutanenitrile ⇌ lotaustralin + H2O | intracellular | 3.2.1.21 | LMLG_0244 or LMLG_1511 or LMLG_2617 | -
RXN-9588.c | H2O + dhurrin ⇌ beta-D-glucose + (S)-4-hydroxymandelonitrile | intracellular | 3.2.1.-, 3.2.1.21 | LMLG_0244 or LMLG_1511 or LMLG_2617 | -
amygdalin beta-glucosidase | H2O + (R)-amygdalin ⇌ (R)-prunasin + D-glucopyranose | intracellular | 3.2.1.117, 3.2.1.21 | LMLG_0244 or LMLG_1511 or LMLG_2617 | -
(R)-Prunasin beta-D-glucohydrolase | H2O + (R)-prunasin ⇌ mandelonitrile + D-glucopyranose | intracellular | 3.2.1.118, 3.2.1.21 | LMLG_0244 or LMLG_1511 or LMLG_2617 | -
L-Asparagine amidohydrolase | NH4(+) + L-aspartate(1-) ⇌ L-asparagine zwitterion + H2O | intracellular | 3.5.1.1, 3.5.1.38, 3.5.5.4 | LMLG_0493 or LMLG_1187 | -
L-aspartate:ammonia ligase (AMP-forming) | H(+) + diphosphate(3-) + AMP + L-asparagine zwitterion ⇌ NH4(+) + ATP + L-aspartate(1-) | intracellular | 6.3.1.1, 6.3.5.4 | LMLG_0493 or LMLG_1187 | -

Genes: LMLG_0493, LMLG_1187, LMLG_1893, LMLG_1932, LMLG_0244, LMLG_1511, LMLG_2617